De Novo Triacylglycerol Biosynthesis TG(10:0/i-16:0/i-18:0) (SMP0101576, PW102616)

Organism: Mus musculus
Category: Metabolic

Summary:
A triglyceride (TG, triacylglycerol, TAG, or triacylglyceride) is an ester derived from glycerol and three fatty acids. Triglycerides are the main constituents of body fat in humans and other animals, as well as vegetable fat. They are also present in the blood to enable the bidirectional transference of adipose fat and blood glucose from the liver, and are a major component of human skin oils (Wikipedia). De novo biosynthesis of triglycerides is also known as the phosphatidic acid pathway, and it is mainly associated with the liver and adipose tissue. All membrane-localized enzymes are coloured dark green in the image. First, dihydroxyacetone phosphate (or glycerone phosphate) from glycolysis is used by the cytosolic enzyme glycerol-3-phosphate dehydrogenase [NAD(+)] to synthesize sn-glycerol 3-phosphate. Second, the mitochondrial outer membrane enzyme glycerol-3-phosphate acyltransferase esterifies an acyl-group to the sn-1 position of sn-glycerol 3-phosphate to form 1-acyl-sn-glycerol 3-phosphate (lysophosphatidic acid or LPA). The next three steps are localized to the endoplasmic reticulum membrane. The enzyme 1-acyl-sn-glycerol-3-phosphate acyltransferase converts LPA into phosphatidic acid (1,2-diacyl-sn-glycerol 3-phosphate) by esterifying an acyl-group to the sn-2 position of the glycerol backbone. Next, magnesium-dependent phosphatidate phosphatase catalyzes the conversion of phosphatidic acid into diacylglycerol. Last, the enzyme diacylglycerol O-acyltransferase synthesizes triacylglycerol from diacylglycerol and a fatty acyl-CoA.

Reactions:
1. NADH + Dihydroxyacetone phosphate + Hydrogen Ion => NAD + Glycerol 3-phosphate; catalysed by Glycerol-3-phosphate dehydrogenase [NAD(+)], cytoplasmic (Gpd1)
2. Decanoyl-CoA + Glycerol 3-phosphate => Coenzyme A + LPA(10:0/0:0); catalysed by Glycerol-3-phosphate acyltransferase 1, mitochondrial (Gpam)
3. Transport: LPA(10:0/0:0) [Mitochondrial Outer Membrane] => LPA(10:0/0:0) [Endoplasmic Reticulum Membrane]
4. Isohexadecanoyl-CoA + LPA(10:0/0:0) => Coenzyme A + PA(10:0/i-16:0); catalysed by 1-acyl-sn-glycerol-3-phosphate acyltransferase beta (Agpat2)
5. Water + PA(10:0/i-16:0) => DG(10:0/i-16:0/0:0) + Phosphate; catalysed by Phosphatidate phosphatase LPIN1 (Lpin1)
6. DG(10:0/i-16:0/0:0) + Isooctadecanoyl-CoA => Coenzyme A + TG(10:0/i-16:0/i-18:0); catalysed by Diacylglycerol O-acyltransferase 1 (Dgat1)

Linked pathways:
Glycolysis via Dihydroxyacetone phosphate

Proteins:
Diacylglycerol O-acyltransferase 1 (Dgat1, Q9Z2A7); Glycerol-3-phosphate acyltransferase 1, mitochondrial (Gpam, Q61586); Phosphatidate phosphatase LPIN1 (Lpin1, Q91ZP3); 1-acyl-sn-glycerol-3-phosphate acyltransferase beta (Agpat2, Q8K3K7); Glycerol-3-phosphate dehydrogenase [NAD(+)], cytoplasmic (Gpd1, P13707)

Metabolites:
Coenzyme A; DG(10:0/i-16:0/0:0); Decanoyl-CoA; Dihydroxyacetone phosphate; Glycerol 3-phosphate; Hydrogen Ion; Isohexadecanoyl-CoA; Isooctadecanoyl-CoA; LPA(10:0/0:0); NAD; NADH; PA(10:0/i-16:0); Phosphate; TG(10:0/i-16:0/i-18:0); Water